EcuniculiEC3 (maureencarey/paradigm): tRNA charging
Organism: an organism or community that the file does not name
20 reactions and 22 genes.
The model file names no subsystems; reactions are grouped by the subsystem or pathway that their identifiers have in BiGG, VMH, KEGG or MetaCyc, so a group may be only a fragment of its pathway.

1. Alanyl-tRNA synthetase, EC 6.1.1.7
   L-Alanine + ATP + TRNA(Ala) -> L-Alanyl-tRNA(Ala) + AMP + Diphosphate  (cytosol)
   Genes: AEWR_021460-t26_1-p1
   MetaNetX MNXR95701

2. Arginyl-tRNA synthetase, EC 6.1.1.19
   L-Arginine + ATP + TRNA(Arg) -> AMP + L-Arginyl-tRNA(Arg) + Diphosphate  (cytosol)
   Genes: AEWR_080530-t26_1-p1
   KEGG R03646; MetaNetX MNXR95950

3. Aspartyl-tRNA synthetase, EC 6.1.1.23, 6.1.1.12
   L-Aspartate + ATP + TRNA(Asp) -> AMP + L-Aspartyl-tRNA(Asp) + Diphosphate  (cytosol)
   Genes: AEWR_060720-t26_1-p1
   KEGG R05577; MetaNetX MNXR96101

4. Lysyl-tRNA synthetase, EC 6.1.1.6
   ATP + L-Lysine + TRNA(Lys) -> AMP + L-Lysine-tRNA (Lys) + Diphosphate  (cytosol)
   Genes: AEWR_040510-t26_1-p1 or AEWR_060720-t26_1-p1
   KEGG R03658; MetaNetX MNXR101264

5. Valyl-tRNA synthetase, EC 6.1.1.9
   ATP + TRNA(Val) + L-Valine -> AMP + Diphosphate + L-Valyl-tRNA(Val)  (cytosol)
   Genes: AEWR_041090-t26_1-p1
   KEGG R03665; MetaNetX MNXR105186

6. Phenylalanyl-tRNA synthetase, EC 6.1.1.20
   ATP + L-Phenylalanine + TRNA(Phe) -> AMP + L-Phenylalanyl-tRNA(Phe) + Diphosphate  (cytosol)
   Genes: (AEWR_040830-t26_1-p1 and AEWR_071640-t26_1-p1) or AEWR_040830-t26_1-p1 or AEWR_071640-t26_1-p1
   KEGG R03660; MetaNetX MNXR102634

7. Cysteinyl-tRNA synthetase, EC 6.1.1.15, 6.1.1.16
   ATP + L-Cysteine + TRNA(Cys) -> AMP + L-Cysteinyl-tRNA(Cys) + Diphosphate  (cytosol)
   Genes: AEWR_080460-t26_1-p1
   KEGG R03650; MetaNetX MNXR97018

8. Leucyl-tRNA synthetase, EC 6.1.1.4
   ATP + L-Leucine + TRNA(Leu) -> AMP + L-Leucyl-tRNA(Leu) + Diphosphate  (cytosol)
   Genes: AEWR_060220-t26_1-p1
   KEGG R03657; MetaNetX MNXR101053

9. Methionyl-tRNA synthetase, EC 6.1.1.10
   ATP + L-Methionine + TRNA(Met) -> AMP + L-Methionyl-tRNA (Met) + Diphosphate  (cytosol)
   Genes: AEWR_041500-t26_1-p1 or AEWR_110880-t26_1-p1
   KEGG R03659; MetaNetX MNXR101488

10. Threonyl-tRNA synthetase, EC 6.1.1.3
   ATP + L-Threonine + TRNA(Thr) -> AMP + Diphosphate + L-Threonyl-tRNA(Thr)  (cytosol)
   Genes: AEWR_021320-t26_1-p1 or AEWR_071550-t26_1-p1
   KEGG R03663; MetaNetX MNXR104848

11. Tryptophanyl-tRNA synthetase, EC 6.1.1.2
   ATP + TRNA(Trp) + L-Tryptophan -> AMP + Diphosphate + L-Tryptophanyl-tRNA(Trp)  (cytosol)
   Genes: AEWR_110510-t26_1-p1
   KEGG R03664; MetaNetX MNXR104948

12. Asparaginyl-tRNA synthetase, EC 6.1.1.22
   L-Asparagine + ATP + TRNA Asn C10H17O10PR2 -> AMP + L-Asparaginyl-tRNA(Asn) + Diphosphate  (cytosol)
   Genes: AEWR_091680-t26_1-p1
   KEGG R03648; MetaNetX MNXR96064

13. Glutaminyl-tRNA synthetase, EC 6.1.1.18
   ATP + L-Glutamine + TRNA(Gln) -> AMP + L-Glutaminyl-tRNA(Gln) + Diphosphate  (cytosol)
   Genes: AEWR_021170-t26_1-p1 or AEWR_101390-t26_1-p1
   KEGG R03652; MetaNetX MNXR100257

14. Glycyl-tRNA synthetase, EC 6.1.1.14
   ATP + Glycine + TRNA(Gly) -> AMP + Glycyl-tRNA(Gly) + Diphosphate  (cytosol)
   Genes: AEWR_101740-t26_1-p1
   KEGG R03654; MetaNetX MNXR100365

15. Histidyl-tRNA synthetase, EC 6.1.1.21
   ATP + L-Histidine + TRNA(His) -> AMP + L-Histidyl-tRNA(His) + Diphosphate  (cytosol)
   Genes: AEWR_060570-t26_1-p1
   KEGG R03655; MetaNetX MNXR100643

16. Isoleucyl-tRNA synthetase, EC 6.1.1.5
   ATP + L-Isoleucine + TRNA(Ile) -> AMP + L-Isoleucyl-tRNA(Ile) + Diphosphate  (cytosol)
   Genes: AEWR_111090-t26_1-p1
   KEGG R03656; MetaNetX MNXR100820

17. Prolyl-tRNA synthetase, EC 6.1.1.15
   ATP + L-Proline + TRNA(Pro) -> AMP + Diphosphate + L-Prolyl-tRNA(Pro)  (cytosol)
   Genes: AEWR_021320-t26_1-p1
   KEGG R03661; MetaNetX MNXR103208

18. Seryl-tRNA synthetase, EC 6.1.1.11
   ATP + L-Serine + TRNA(Ser) -> AMP + Diphosphate + L-Seryl-tRNA(Ser)  (cytosol)
   Genes: AEWR_040680-t26_1-p1
   KEGG R03662; MetaNetX MNXR104350

19. Tyrosyl-tRNA synthetase, EC 6.1.1.1
   ATP + TRNA(Tyr) + L-Tyrosine -> AMP + Diphosphate + L-Tyrosyl-tRNA(Tyr)  (cytosol)
   Genes: AEWR_051120-t26_1-p1
   KEGG R02918; MetaNetX MNXR105001

20. Seryl-tRNA synthetase (selenocystein), EC 6.1.1.11
   ATP + L-Serine + TRNA(SeCys) -> AMP + Diphosphate + L-Seryl-tRNA(Sec)  (cytosol)
   MetaNetX MNXR104309

Genes: AEWR_021460-t26_1-p1, AEWR_080530-t26_1-p1, AEWR_060720-t26_1-p1, AEWR_040510-t26_1-p1, AEWR_041090-t26_1-p1, AEWR_040830-t26_1-p1, AEWR_071640-t26_1-p1, AEWR_080460-t26_1-p1, AEWR_060220-t26_1-p1, AEWR_041500-t26_1-p1, AEWR_110880-t26_1-p1, AEWR_021320-t26_1-p1, AEWR_071550-t26_1-p1, AEWR_110510-t26_1-p1, AEWR_091680-t26_1-p1, AEWR_021170-t26_1-p1, AEWR_101390-t26_1-p1, AEWR_101740-t26_1-p1, AEWR_060570-t26_1-p1, AEWR_111090-t26_1-p1, AEWR_040680-t26_1-p1, AEWR_051120-t26_1-p1